One subsystem of Path2Models BMID000000140858, a genome-scale metabolic model of Schizosaccharomyces pombe (strain 972 / ATCC 24843): 16 reactions and 13 genes.
The model assigns no subsystems; reactions are grouped by the KEGG pathway of their KEGG reaction, so a group may be only a fragment of its pathway. Arrows are two-way because the pipeline did not curate directions.

1. pyruvate:pyruvate acetaldehydetransferase (decarboxylating), EC 2.2.1.6, 4.1.3.18
   H(+) + 2 pyruvate <-> CO(2) + 2-acetyllactate  (intracellular)
   Genes: ilv6 or ilv1

2. 2,3-Dihydroxy-3-methylbutanoate:NADP+ oxidoreductase (isomerizing), EC 1.1.1.86
   H(+) + 2-acetyllactate + NADPH <-> NADP(+) + 2,3-dihydroxy-3-methylbutanoate  (intracellular)
   Genes: ilv5

3. 2,3-Dihydroxy-3-methylbutanoate hydro-lyase, EC 4.2.1.9
   2,3-dihydroxy-3-methylbutanoate <-> H2O + 3-methyl-2-oxobutanoate  (intracellular)
   Genes: ilv3

4. L-Valine:2-oxoglutarate aminotransferase, EC 2.6.1.42, 2.6.1.6
   3-methyl-2-oxobutanoate + L-glutamate <-> L-valine zwitterion + 2-oxoglutarate  (intracellular)
   Genes: eca39

5. 5,10-Methylenetetrahydrofolate:3-methyl-2-oxobutanoate hydroxymethyltransferase, EC 2.1.2.11
   (6R)-5,10-methylenetetrahydrofolate + H2O + 3-methyl-2-oxobutanoate <-> (6S)-5,6,7,8-tetrahydrofolate + 2-dehydropantoate  (intracellular)
   Genes: ecm31

6. (R)-Pantoate:NADP+ 2-oxidoreductase, EC 1.1.1.169
   H(+) + NADPH + 2-dehydropantoate <-> NADP(+) + (R)-pantoate  (intracellular)
   Genes: pan5

7. (R)-Pantoate:beta-alanine ligase (AMP-forming), EC 6.3.2.1
   H(+) + diphosphate(3-) + AMP + (R)-pantothenate <-> beta-alanine zwitterion + ATP + (R)-pantoate  (intracellular)
   Genes: pan6

8. Pantothenate amidohydrolase, EC 3.5.1.22
   H2O + (R)-pantothenate <-> beta-alanine zwitterion + (R)-pantoate  (intracellular)
   Genes: pan6

9. N-[(R)-4'-Phosphopantothenoyl]-L-cysteine carboxy-lyase, EC 4.1.1.36
   H(+) + N-[(R)-4-phosphonatopantothenoyl]-L-cysteinate <-> CO(2) + D-pantetheine 4'-phosphate  (intracellular)
   Genes: hal3

10. ATP:pantothenate 4'-phosphotransferase, EC 2.7.1.33, 2.7.1.34
   H(+) + D-pantetheine 4'-phosphate + ADP <-> pantetheine + ATP  (intracellular)
   Genes: ptk1

11. ATP:dephospho-CoA 3'-phosphotransferase, EC 2.7.1.24
   H(+) + CoA + ADP <-> ATP + 3'-dephospho-CoA(2-)  (intracellular)
   Genes: cab5

12. CoA:apo-[acyl-carrier-protein] pantetheinephosphotransferase, EC 2.7.8.-, 2.7.8.7
   CoA + apo-[acyl-carrier protein] <-> adenosine 3',5'-bisphosphate + holo-[acyl-carrier protein]  (intracellular)
   Genes: lys7

13. ATP:pantothenate 4'-phosphotransferase, EC 2.7.1.33
   H(+) + N-[(R)-4-phosphonatopantothenoyl]-L-cysteinate + ADP <-> ATP + N-[(R)-pantothenoyl]-L-cysteinate  (intracellular)
   Genes: ptk1

14. (R)-4'-Phosphopantothenate:L-cysteine ligase, EC 6.3.2.5
   H(+) + diphosphate(3-) + AMP + N-[(R)-4-phosphonatopantothenoyl]-L-cysteinate <-> ATP + (R)-4'-phosphopantothenate + L-cysteine zwitterion  (intracellular)
   Genes: ppc1

15. (R)-4'-Phosphopantothenate:L-cysteine ligase, EC 6.3.2.5
   (R)-4'-phosphopantothenate + L-cysteine zwitterion + CTP(3-) <-> H(+) + diphosphate(3-) + CMP + N-[(R)-4-phosphonatopantothenoyl]-L-cysteinate  (intracellular)
   Genes: ppc1

16. ATP:pantothenate 4'-phosphotransferase, EC 2.7.1.33
   H(+) + (R)-4'-phosphopantothenate + ADP <-> ATP + (R)-pantothenate  (intracellular)
   Genes: ptk1

Genes: eca39, ilv3, ilv6, ilv1, pan6, cab5, ptk1, hal3, ppc1, pan5, ecm31, ilv5, lys7

Subsystem: Pantothenate and CoA biosynthesis